One subsystem of Achromobacter xylosoxidans GCA_000165835.1 (cristalzucsd/Achromobacter_xylosoxidans), a genome-scale metabolic model of Achromobacter xylosoxidans: 22 reactions and 29 genes.
The model file names no subsystems; reactions are grouped by the subsystem or pathway that their identifiers have in BiGG, VMH, KEGG or MetaCyc, so a group may be only a fragment of its pathway.

reaction | equation | compartment | EC | gene rule | PMID
3-deoxy-D-arabino-heptulosonate 7-phosphate synthetase | Phosphoenolpyruvate + D-Erythrose 4-phosphate + H2O → Phosphate + 2-Dehydro-3-deoxy-D-arabino-heptonate 7-phosphate | cytoplasm | 2.5.1.54 | G_ADP15242__46__1 [ADP15242.1] or G_ADP16594__46__1 [ADP16594.1] | -
3-dehydroquinate synthase | 2-Dehydro-3-deoxy-D-arabino-heptonate 7-phosphate → Phosphate + 3-Dehydroquinate | cytoplasm | 4.2.3.4 | G_ADP19668__46__1 [ADP19668.1] | -
3-dehydroquinate dehydratase, irreversible | 3-Dehydroquinate → 3-Dehydroshikimate + H2O | cytoplasm | 4.2.1.10 | G_ADP13981__46__1 [ADP13981.1] | -
Shikimate dehydrogenase | H+ + 3-Dehydroshikimate + NADPH ⇌ Shikimate + NADP+ | cytoplasm | 1.1.1.25, 1.1.1.282 | G_ADP13970__46__1 [ADP13970.1] or G_ADP13970__46__1 [ADP13970.1] or G_ADP18164__46__1 [ADP18164.1] or G_ADP19221__46__1 [ADP19221.1] | -
Shikimate kinase | Shikimate + ATP → H+ + ADP + Shikimate 5-phosphate | cytoplasm | 2.7.1.71 | G_ADP19669__46__1 [ADP19669.1] | -
3-phosphoshikimate 1-carboxyvinyltransferase | Phosphoenolpyruvate + Shikimate 5-phosphate ⇌ Phosphate + 5-O-(1-Carboxyvinyl)-3-phosphoshikimate | cytoplasm | 2.5.1.19 | G_ADP15052__46__1 [ADP15052.1] | -
Chorismate synthase | 5-O-(1-Carboxyvinyl)-3-phosphoshikimate → Phosphate + Chorismate | cytoplasm | 4.2.3.5 | G_ADP15545__46__1 [ADP15545.1] | -
Anthranilate synthase | Chorismate + L-Glutamine → H+ + L-Glutamate + Anthranilate + Pyruvate | cytoplasm | 4.1.3.27 | G_ADP13698__46__1 [ADP13698.1] and (G_ADP13699__46__1 [ADP13699.1] or G_ADP13699__46__1 [ADP13699.1] or G_ADP13699__46__1 [ADP13699.1]) | -
Anthranilate phosphoribosyltransferase | Anthranilate + 5-Phospho-alpha-D-ribose 1-diphosphate → N-(5-Phospho-D-ribosyl)anthranilate + Diphosphate | cytoplasm | 2.4.2.18 | G_ADP13697__46__1 [ADP13697.1] | -
Phosphoribosylanthranilate isomerase (irreversible) | N-(5-Phospho-D-ribosyl)anthranilate → 1-(2-Carboxyphenylamino)-1-deoxy-D-ribulose 5-phosphate | cytoplasm | 5.3.1.24 | G_ADP15564__46__1 [ADP15564.1] or G_ADP15564__46__1 [ADP15564.1] | -
Indole-3-glycerol-phosphate synthase | H+ + 1-(2-Carboxyphenylamino)-1-deoxy-D-ribulose 5-phosphate → C'-(3-Indolyl)-glycerol 3-phosphate + H2O + CO2 | cytoplasm | 4.1.1.48 | G_ADP13696__46__1 [ADP13696.1] | -
Tryptophan synthase (indoleglycerol phosphate) | C'-(3-Indolyl)-glycerol 3-phosphate → Glyceraldehyde 3-phosphate + Indole | cytoplasm | 4.1.2.8, 4.2.1.20 | G_ADP14864__46__1 [ADP14864.1] and G_ADP14865__46__1 [ADP14865.1] | -
Tryptophanase (L-tryptophan) | L-Tryptophan + H2O ⇌ Ammonium + Indole + Pyruvate | cytoplasm | 4.1.99.1 | G_ADP15111__46__1 [ADP15111.1] | -
Tryptophan synthase (indole) | L-Serine + Indole → L-Tryptophan + H2O | cytoplasm | 4.2.1.122, 4.2.1.20 | G_ADP14864__46__1 [ADP14864.1] and G_ADP14865__46__1 [ADP14865.1] | -
Tryptophan synthase (indoleglycerol phosphate) | L-Serine + C'-(3-Indolyl)-glycerol 3-phosphate → Glyceraldehyde 3-phosphate + L-Tryptophan + H2O | cytoplasm | 4.2.1.20 | G_ADP14864__46__1 [ADP14864.1] and G_ADP14865__46__1 [ADP14865.1] | -
Phenylalanine transaminase | 2-Oxoglutarate + L-Phenylalanine ⇌ Phenylpyruvate + L-Glutamate | cytoplasm | 2.6.1.57, 2.6.1.5, 2.6.1.9, 2.6.1.1 | G_ADP16211__46__1 [ADP16211.1] or G_ADP16857__46__1 [ADP16857.1] or G_ADP19411__46__1 [ADP19411.1] or G_ADP19791__46__1 [ADP19791.1] or G_ADP15050__46__1 [ADP15050.1] or G_ADP17287__46__1 [ADP17287.1] or G_ADP13549__46__1 [ADP13549.1] or G_ADP15502__46__1 [ADP15502.1] | -
Tyrosine transaminase | 2-Oxoglutarate + L-Tyrosine ⇌ 3-(4-Hydroxyphenyl)pyruvate + L-Glutamate | cytoplasm | 2.6.1.57, 2.6.1.5, 2.6.1.9, 2.6.1.1 | G_ADP17287__46__1 [ADP17287.1] or G_ADP14360__46__1 [ADP14360.1] | -
Prephenate dehydratase | H+ + Prephenate ⇌ Phenylpyruvate + H2O + CO2 | cytoplasm | 4.2.1.91, 4.2.1.51 | - | -
Chorismate mutase | Chorismate → Prephenate | cytoplasm | 5.4.99.5 | G_ADP15049__46__1 [ADP15049.1] | -
Prephenate dehydrogenase | NAD+ + Prephenate → 3-(4-Hydroxyphenyl)pyruvate + NADH + CO2 | cytoplasm | 1.3.1.12 | G_ADP15051__46__1 [ADP15051.1] | -
Quinate dehydrogenase (NADP) | NADP+ + Quinate → 2 H+ + 3-Dehydroquinate + NADPH | cytoplasm | - | G_ADP19221__46__1 [ADP19221.1] | -
Quinate dehydrogenase | NAD+ + Quinate → 2 H+ + 3-Dehydroquinate + NADH | cytoplasm | 1.1.1.24, 1.1.1.282 | G_ADP19221__46__1 [ADP19221.1] | -

Genes: G_ADP13970__46__1, G_ADP18164__46__1, G_ADP19221__46__1, G_ADP15111__46__1, G_ADP14864__46__1, G_ADP14865__46__1, G_ADP15052__46__1, G_ADP13698__46__1, G_ADP13699__46__1, G_ADP13697__46__1, G_ADP15049__46__1, G_ADP15545__46__1, G_ADP13696__46__1, G_ADP13981__46__1, G_ADP15242__46__1, G_ADP16594__46__1, G_ADP16211__46__1, G_ADP16857__46__1, G_ADP19411__46__1, G_ADP19791__46__1, G_ADP15050__46__1, G_ADP17287__46__1, G_ADP13549__46__1, G_ADP15502__46__1, G_ADP15051__46__1, G_ADP15564__46__1, G_ADP14360__46__1, G_ADP19669__46__1, G_ADP19668__46__1

Subsystem: Tyrosine, Tryptophan, and Phenylalanine Metabolism